Pathway: Metabolic pathways - Phaeobacter sp. LSS9 (part 5 of 8)
KEGG pathway phq01100
Organism: Phaeobacter sp. LSS9 (Prokaryotes > Bacteria > Alphaproteobacteria > Phaeobacter)
Genes are placed on KEGG's reference pathway by orthology. The organism may not use every step.

## Thiamine biosynthesis, prokaryotes, AIR (+ DXP/glycine) => TMP/TPP (module M00895, partly present)
4) 1-Deoxy-D-xylulose 5-phosphate + Iminoglycine + Thiocarboxy-[sulfur-carrier protein] <=> 2-[(2R,5Z)-2-Carboxy-4-methylthiazol-5(2H)-ylidene]ethyl phosphate. 1-Deoxy-D-xylulose 5-phosphate + Iminoglycine + Thiocarboxy-[sulfur-carrier protein] <=> 2-[(2R,5Z)-2-Carboxy-4-methylthiazol-5(2H)-ylidene]ethyl phosphate + Sulfur-carrier protein + 2 H2O (R10247, EC 2.8.1.10). Catalysed by thiazole synthase: D1820_00310.
5) 2-[(2R,5Z)-2-Carboxy-4-methylthiazol-5(2H)-ylidene]ethyl phosphate <=> 2-(2-Carboxy-4-methylthiazol-5-yl)ethyl phosphate. Reaction R09977. No gene is listed for this step.
6) New starting compound: Aminoimidazole ribotide <=> 4-Amino-2-methyl-5-(phosphooxymethyl)pyrimidine. Aminoimidazole ribotide + S-Adenosyl-L-methionine <=> 4-Amino-2-methyl-5-(phosphooxymethyl)pyrimidine + 5'-Deoxyadenosine + L-Methionine + Formate + CO (R03472, EC 4.1.99.17). Catalysed by phosphomethylpyrimidine synthase: thiC (D1820_00325).
7) 4-Amino-2-methyl-5-(phosphooxymethyl)pyrimidine <=> 4-Amino-5-hydroxymethyl-2-methylpyrimidine diphosphate. ATP + 4-Amino-2-methyl-5-(phosphooxymethyl)pyrimidine <=> ADP + 4-Amino-5-hydroxymethyl-2-methylpyrimidine diphosphate (R04509, EC 2.7.4.7). Catalysed by hydroxymethylpyrimidine/phosphomethylpyrimidine kinase: D1820_00295.
8) 4-Amino-5-hydroxymethyl-2-methylpyrimidine diphosphate + 2-(2-Carboxy-4-methylthiazol-5-yl)ethyl phosphate <=> Thiamin monophosphate. 4-Amino-5-hydroxymethyl-2-methylpyrimidine diphosphate + 2-(2-Carboxy-4-methylthiazol-5-yl)ethyl phosphate <=> Thiamin monophosphate + Diphosphate + CO2 (R10712, EC 2.5.1.3). Catalysed by thiamine-phosphate pyrophosphorylase: D1820_00305, D1820_03530.
9) Thiamin monophosphate <=> Thiamin diphosphate. Reaction R00617. No gene is listed for this step.

## Denitrification, nitrate => nitrogen (module M00529, partly present)
1) Nitrate <=> Nitrite. Reaction R00798. No gene is listed for this step.
2) Nitrite <=> Nitric oxide. Nitric oxide + H2O + Ferricytochrome c <=> Nitrite + Ferrocytochrome c + H+ (R00783, EC 1.7.2.1). Catalysed by nitrite reductase (NO-forming): nirK (D1820_17835). Alternatively: Nitric oxide + H2O + Oxidized azurin <=> Nitrite + Reduced azurin + H+ (R00785, EC 1.7.2.1). Catalysed by nitrite reductase (NO-forming): nirK.
3) Nitric oxide <=> Nitrous oxide. 2 Nitric oxide + 2 Ferrocytochrome c + 2 H+ <=> Nitrous oxide + 2 Ferricytochrome c + H2O (R00294, EC 1.7.2.5). Catalysed by nitric oxide reductase subunit C: D1820_17850; nitric oxide reductase subunit B: D1820_17855.
4) Nitrous oxide <=> Nitrogen. Nitrogen + 2 Ferricytochrome c + H2O <=> Nitrous oxide + 2 Ferrocytochrome c + 2 H+ (R02804, EC 1.7.2.4). Catalysed by nitrous-oxide reductase: nosZ (D1820_18970).

## Phenylalanine biosynthesis, chorismate => phenylpyruvate => phenylalanine (module M00024, partly present)
1) Chorismate <=> Prephenate (R01715, EC 5.4.99.5). Catalysed by chorismate mutase: D1820_10800.
2) Prephenate <=> Phenylpyruvate. Prephenate <=> Phenylpyruvate + H2O + CO2 (R01373, EC 4.2.1.51). Catalysed by prephenate dehydratase: D1820_09785.
3) Phenylpyruvate <=> L-Phenylalanine. L-Phenylalanine + 2-Oxoglutarate <=> Phenylpyruvate + L-Glutamate (R00694, EC 2.6.1.1, 2.6.1.9). Catalysed by aspartate aminotransferase: D1820_06085; aspartate aminotransferase: D1820_09400; histidinol-phosphate aminotransferase: D1820_06860, D1820_07515.

## GABA (gamma-Aminobutyrate) shunt (module M00027, partly present)
1) L-Glutamate <=> 4-Aminobutanoate. Reaction R00261. No gene is listed for this step.
2) 4-Aminobutanoate <=> Succinate semialdehyde. 4-Aminobutanoate + Pyruvate <=> Succinate semialdehyde + L-Alanine (R10178, EC 2.6.1.96). Catalysed by 4-aminobutyrate---pyruvate transaminase: D1820_00440.
3) Succinate semialdehyde <=> Succinate. Succinate semialdehyde + NAD+ + H2O <=> Succinate + NADH + H+ (R00713, EC 1.2.1.16). Catalysed by succinate-semialdehyde dehydrogenase / glutarate-semialdehyde dehydrogenase: D1820_09510, D1820_18155, D1820_18810. Alternatively: Succinate semialdehyde + NADP+ + H2O <=> Succinate + NADPH + H+ (R00714, EC 1.2.1.16, 1.2.1.79). Catalysed by succinate-semialdehyde dehydrogenase / glutarate-semialdehyde dehydrogenase: D1820_09510, D1820_18155, D1820_18810.

## Polyamine biosynthesis, arginine => agmatine => putrescine => spermidine (module M00133, partly present)
1) L-Arginine <=> Agmatine. Reaction R00566. No gene is listed for this step.
2) Agmatine <=> Putrescine. Agmatine + H2O <=> Putrescine + Urea (R01157, EC 3.5.3.11). Catalysed by agmatinase: speB (D1820_05390).
3) New starting compound: S-Adenosyl-L-methionine <=> S-Adenosylmethioninamine. S-Adenosyl-L-methionine + H+ <=> S-Adenosylmethioninamine + CO2 (R00178, EC 4.1.1.50). Catalysed by S-adenosylmethionine decarboxylase: speD (D1820_03235).
4) S-Adenosylmethioninamine + Putrescine <=> Spermidine. S-Adenosylmethioninamine + Putrescine <=> 5'-Methylthioadenosine + Spermidine (R01920, EC 2.5.1.16). Catalysed by spermidine synthase: D1820_03230.

## GABA biosynthesis, prokaryotes, putrescine => GABA (module M00136, partly present)
1) Putrescine <=> gamma-L-Glutamylputrescine. Reaction R07414. No gene is listed for this step.
2) gamma-L-Glutamylputrescine <=> gamma-Glutamyl-gamma-aminobutyraldehyde. gamma-L-Glutamylputrescine + H2O + Oxygen <=> gamma-Glutamyl-gamma-aminobutyraldehyde + Ammonia + Hydrogen peroxide (R07415, EC 1.4.3.-). Catalysed by gamma-glutamylputrescine oxidase: D1820_01510.
3) gamma-Glutamyl-gamma-aminobutyraldehyde <=> 4-(L-gamma-Glutamylamino)butanoate. gamma-Glutamyl-gamma-aminobutyraldehyde + NAD+ + H2O <=> 4-(L-gamma-Glutamylamino)butanoate + NADH + H+ (R07417, EC 1.2.1.99). Catalysed by 4-(gamma-glutamylamino)butanal dehydrogenase: D1820_13395. Alternatively: gamma-Glutamyl-gamma-aminobutyraldehyde + NADP+ + H2O <=> 4-(L-gamma-Glutamylamino)butanoate + NADPH + H+ (R07418, EC 1.2.1.99). Catalysed by 4-(gamma-glutamylamino)butanal dehydrogenase: D1820_13395.
4) 4-(L-gamma-Glutamylamino)butanoate <=> 4-Aminobutanoate. Reaction R07419. No gene is listed for this step.

## CMP-KDO biosynthesis, ribulose-5P => CMP-KDO (module M00063, partly present)
1) D-Ribulose 5-phosphate <=> D-Arabinose 5-phosphate. D-Arabinose 5-phosphate <=> D-Ribulose 5-phosphate (R01530, EC 5.3.1.13). Catalysed by arabinose-5-phosphate isomerase: D1820_12975.
2) D-Arabinose 5-phosphate <=> 3-Deoxy-D-manno-octulosonate 8-phosphate. 3-Deoxy-D-manno-octulosonate 8-phosphate + Orthophosphate <=> Phosphoenolpyruvate + D-Arabinose 5-phosphate + H2O (R03254, EC 2.5.1.55). Catalysed by 2-dehydro-3-deoxyphosphooctonate aldolase (KDO 8-P synthase): D1820_07060.
3) 3-Deoxy-D-manno-octulosonate 8-phosphate <=> 3-Deoxy-D-manno-octulosonate. Reaction R03350. No gene is listed for this step.
4) 3-Deoxy-D-manno-octulosonate <=> CMP-3-deoxy-D-manno-octulosonate. CTP + 3-Deoxy-D-manno-octulosonate <=> Diphosphate + CMP-3-deoxy-D-manno-octulosonate (R03351, EC 2.7.7.38). Catalysed by 3-deoxy-manno-octulosonate cytidylyltransferase (CMP-KDO synthetase): D1820_12215.

## Pantothenate biosynthesis, valine/L-aspartate => pantothenate (module M00119, partly present)
1) L-Valine <=> 3-Methyl-2-oxobutanoic acid. Reaction R01214 (D1820_12025, D1820_12450, D1820_14870), as in step 5 of module M00019.
2) 3-Methyl-2-oxobutanoic acid <=> 2-Dehydropantoate. 5,10-Methylenetetrahydrofolate + 3-Methyl-2-oxobutanoic acid + H2O <=> Tetrahydrofolate + 2-Dehydropantoate (R01226, EC 2.1.2.11). Catalysed by 3-methyl-2-oxobutanoate hydroxymethyltransferase: panB (D1820_13495).
3) 2-Dehydropantoate <=> (R)-Pantoate. Reaction R02472. No gene is listed for this step.
4) New starting compound: L-Aspartate <=> beta-Alanine. Reaction R00489. No gene is listed for this step.
5) (R)-Pantoate + beta-Alanine <=> Pantothenate. ATP + (R)-Pantoate + beta-Alanine <=> AMP + Diphosphate + Pantothenate (R02473, EC 6.3.2.1). Catalysed by pantoate--beta-alanine ligase: D1820_13500.

## Isoleucine biosynthesis, pyruvate => 2-oxobutanoate (module M00535, partly present)
1) Pyruvate <=> (R)-2-Methylmalate. Reaction R07399. No gene is listed for this step.
2) (R)-2-Methylmalate <=> 2-Methylmaleate. (R)-2-Methylmalate <=> 2-Methylmaleate + H2O (R03896, EC 4.2.1.35). Catalysed by 3-isopropylmalate/(R)-2-methylmalate dehydratase large subunit: leuC; 3-isopropylmalate/(R)-2-methylmalate dehydratase small subunit: leuD.
3) 2-Methylmaleate <=> D-erythro-3-Methylmalate. 2-Methylmaleate + H2O <=> D-erythro-3-Methylmalate (R03898, EC 4.2.1.35). Catalysed by 3-isopropylmalate/(R)-2-methylmalate dehydratase large subunit: leuC; 3-isopropylmalate/(R)-2-methylmalate dehydratase small subunit: leuD.
4) D-erythro-3-Methylmalate <=> 2-Oxobutanoate. 2-Oxobutanoate + CO2 + NADH + H+ <=> D-erythro-3-Methylmalate + NAD+ (R00994, EC 1.1.1.85). Catalysed by 3-isopropylmalate dehydrogenase: leuB.

## Hydroxyproline degradation, trans-4-hydroxy-L-proline => 2-oxoglutarate (module M00948, partly present)
1) Hydroxyproline <=> cis-4-Hydroxy-D-proline (R03296, EC 5.1.1.8). Catalysed by 4-hydroxyproline epimerase: D1820_15670.
2) cis-4-Hydroxy-D-proline <=> 1-Pyrroline-4-hydroxy-2-carboxylate. Reaction R11428. No gene is listed for this step.
3) 1-Pyrroline-4-hydroxy-2-carboxylate <=> 2,5-Dioxopentanoate. 1-Pyrroline-4-hydroxy-2-carboxylate + H2O <=> 2,5-Dioxopentanoate + Ammonia (R02280, EC 3.5.4.22). Catalysed by 1-pyrroline-4-hydroxy-2-carboxylate deaminase: D1820_15665.
4) 2,5-Dioxopentanoate <=> 2-Oxoglutarate. 2,5-Dioxopentanoate + NADP+ + H2O <=> 2-Oxoglutarate + NADPH + H+ (R00264, EC 1.2.1.3). Catalysed by aldehyde dehydrogenase (NAD+): D1820_11195, D1820_11300, D1820_13460, D1820_17380, D1820_17775, D1820_18655.

## Thiamine salvage pathway, HMP/HET => TMP (module M00899, partly present)
1) 5-(2-Hydroxyethyl)-4-methylthiazole <=> 4-Methyl-5-(2-phosphooxyethyl)thiazole. Reaction R04448. No gene is listed for this step.
2) New starting compound: 4-Amino-5-hydroxymethyl-2-methylpyrimidine <=> 4-Amino-2-methyl-5-(phosphooxymethyl)pyrimidine. ATP + 4-Amino-5-hydroxymethyl-2-methylpyrimidine <=> ADP + 4-Amino-2-methyl-5-(phosphooxymethyl)pyrimidine (R03471, EC 2.7.1.49). Catalysed by hydroxymethylpyrimidine/phosphomethylpyrimidine kinase: D1820_00295.
3) 4-Amino-2-methyl-5-(phosphooxymethyl)pyrimidine <=> 4-Amino-5-hydroxymethyl-2-methylpyrimidine diphosphate. Reaction R04509 (D1820_00295), as in step 7 of module M00895.
4) 4-Amino-5-hydroxymethyl-2-methylpyrimidine diphosphate + 4-Methyl-5-(2-phosphooxyethyl)thiazole <=> Thiamin monophosphate. 4-Amino-5-hydroxymethyl-2-methylpyrimidine diphosphate + 4-Methyl-5-(2-phosphooxyethyl)thiazole <=> Diphosphate + Thiamin monophosphate (R03223, EC 2.5.1.3). Catalysed by thiamine-phosphate pyrophosphorylase: D1820_00305, D1820_03530.

## Dimethylsulfoniopropionate (DMSP) degradation, demethylation pathway, DMSP => methanethiol (module M00990, partly present)
1) S,S-Dimethyl-beta-propiothetin <=> 3-(Methylthio)propanoate. Reaction R10333. No gene is listed for this step.
2) 3-(Methylthio)propanoate <=> 3-(Methylthio)propanoyl-CoA. ATP + 3-(Methylthio)propanoate + CoA <=> AMP + Diphosphate + 3-(Methylthio)propanoyl-CoA (R10820, EC 6.2.1.44). Catalysed by 3-(methylthio)propionyl---CoA ligase: D1820_02025, D1820_12745.
3) 3-(Methylthio)propanoyl-CoA <=> 3-(Methylthio)acryloyl-CoA. 3-(Methylthio)propanoyl-CoA + Acceptor <=> 3-(Methylthio)acryloyl-CoA + Reduced acceptor (R11130, EC 1.3.99.41). Catalysed by 3-(methylsulfanyl)propanoyl-CoA dehydrogenase: D1820_02070, D1820_14420, D1820_17690.
4) 3-(Methylthio)acryloyl-CoA <=> Methanethiol + Acetaldehyde. 3-(Methylthio)acryloyl-CoA + 2 H2O <=> Acetaldehyde + Methanethiol + CoA + CO2 (R10936, EC 4.2.1.155). Catalysed by (methylthio)acryloyl-CoA hydratase: D1820_17695.

## UDP-MurNAc biosynthesis, anhMurNAc => UDP-MurNAc (module M00996, partly present)
1) 1,6-Anhydro-N-acetyl-beta-muramate <=> N-Acetylmuramic acid 6-phosphate. ATP + 1,6-Anhydro-N-acetyl-beta-muramate + H2O <=> ADP + N-Acetylmuramic acid 6-phosphate (R12755, EC 2.7.1.170). Catalysed by anhydro-N-acetylmuramic acid kinase: D1820_01430.
2) N-Acetylmuramic acid 6-phosphate <=> N-Acetylmuramate. Reaction R11785. No gene is listed for this step.
3) N-Acetylmuramate <=> N-Acetylmuramic acid alpha-1-phosphate. N-Acetylmuramate + ATP <=> N-Acetylmuramic acid alpha-1-phosphate + ADP (R11024, EC 2.7.1.221). Catalysed by N-acetylmuramate 1-kinase: D1820_12640.
4) N-Acetylmuramic acid alpha-1-phosphate <=> UDP-N-acetylmuramate. N-Acetylmuramic acid alpha-1-phosphate + UTP <=> UDP-N-acetylmuramate + Diphosphate (R11025, EC 2.7.7.99). Catalysed by N-acetyl-alpha-D-muramate 1-phosphate uridylyltransferase: D1820_12635.

## Methionine degradation (module M00035, partly present)
1) L-Methionine <=> S-Adenosyl-L-methionine. Reaction R00177. No gene is listed for this step.
2) S-Adenosyl-L-methionine <=> S-Adenosyl-L-homocysteine. S-Adenosyl-L-methionine + DNA cytosine <=> S-Adenosyl-L-homocysteine + 5-Methylcytosine in DNA (R04858, EC 2.1.1.37). Catalysed by DNA (cytosine-5)-methyltransferase 1: D1820_00460, D1820_02620.
3) S-Adenosyl-L-homocysteine <=> L-Homocysteine. S-Adenosyl-L-homocysteine + H2O <=> Adenosine + L-Homocysteine (R00192, EC 3.13.2.1). Catalysed by adenosylhomocysteinase: D1820_12680.
4) L-Serine + L-Homocysteine <=> L-Cystathionine. Reaction R01290. No gene is listed for this step.

## Ectoine degradation, ectoine => aspartate (module M00919, partly present)
1) Ectoine <=> N(alpha)-Acetyl-L-2,4-diaminobutyrate. Ectoine + H2O <=> N(alpha)-Acetyl-L-2,4-diaminobutyrate (R09800, EC 3.5.4.44). Catalysed by ectoine hydrolase: D1820_16985.
2) N(alpha)-Acetyl-L-2,4-diaminobutyrate <=> L-2,4-Diaminobutanoate. Reaction R09801. No gene is listed for this step.
3) L-2,4-Diaminobutanoate <=> L-Aspartate 4-semialdehyde. L-Glutamate + L-Aspartate 4-semialdehyde <=> 2-Oxoglutarate + L-2,4-Diaminobutanoate (R06977, EC 2.6.1.76). Catalysed by L-2,4-diaminobutyrate transaminase: D1820_16980.
4) L-Aspartate 4-semialdehyde <=> L-Aspartate. Reaction R09805. No gene is listed for this step.

## UDP-GalNAcA biosynthesis, UDP-GlcNAc => UDP-GalNAcA (module M01036, partly present)
1) UDP-N-acetyl-alpha-D-glucosamine <=> UDP-N-acetyl-2-amino-2-deoxy-D-glucuronate. UDP-N-acetyl-alpha-D-glucosamine + 2 NAD+ + H2O <=> UDP-N-acetyl-2-amino-2-deoxy-D-glucuronate + 2 NADH + 2 H+ (R00421, EC 1.1.1.136). Catalysed by UDP-N-acetyl-D-glucosamine/UDP-N-acetyl-D-galactosamine dehydrogenase: tviB (D1820_17540).
2) UDP-N-acetyl-2-amino-2-deoxy-D-glucuronate <=> UDP-N-acetyl-D-galactosaminuronic acid. Reaction R08706. No gene is listed for this step.
3) From the substrate of step 1: UDP-N-acetyl-alpha-D-glucosamine <=> UDP-N-acetyl-D-galactosamine. Reaction R00418. No gene is listed for this step.
4) UDP-N-acetyl-D-galactosamine <=> UDP-N-acetyl-D-galactosaminuronic acid. UDP-N-acetyl-D-galactosamine + 2 NAD+ + H2O <=> UDP-N-acetyl-D-galactosaminuronic acid + 2 NADH + 2 H+ (R06894, EC 1.1.1.-). Catalysed by UDP-N-acetyl-D-glucosamine/UDP-N-acetyl-D-galactosamine dehydrogenase: tviB.

## Further reactions
  Delta7-Avenasterol <=> 5-Dehydroavenasterol. Delta7-Avenasterol + 2 Ferrocytochrome b5 + Oxygen + 2 H+ <=> 5-Dehydroavenasterol + 2 Ferricytochrome b5 + 2 H2O (R07486, EC 1.14.19.20). Catalysed by Delta7-sterol 5-desaturase: D1820_07710.
  Episterol <=> 5-Dehydroepisterol. Episterol + 2 Ferrocytochrome b5 + Oxygen + 2 H+ <=> 5-Dehydroepisterol + 2 Ferricytochrome b5 + 2 H2O (R07491, EC 1.14.19.20). Catalysed by Delta7-sterol 5-desaturase: D1820_07710.
  Lathosterol <=> 7-Dehydrocholesterol. Lathosterol + 2 Ferrocytochrome b5 + Oxygen + 2 H+ <=> 7-Dehydrocholesterol + 2 Ferricytochrome b5 + 2 H2O (R07215, EC 1.14.19.20). Catalysed by Delta7-sterol 5-desaturase: D1820_07710.
  2-Hydroxymuconate <=> gamma-Oxalocrotonate (R03966, EC 5.3.2.6). Catalysed by 4-oxalocrotonate tautomerase: D1820_08975.
  2-Hydroxy-5-methyl-cis,cis-muconate <=> 2-Oxo-5-methyl-cis-muconate (R05389, EC 5.3.2.6). Catalysed by 4-oxalocrotonate tautomerase: D1820_08975.
  Pyruvate <=> Oxaloacetate. ATP + Pyruvate + HCO3- <=> ADP + Orthophosphate + Oxaloacetate (R00344, EC 6.4.1.1). Catalysed by pyruvate carboxylase: D1820_00475.
  2-Oxoglutarate <=> L-Glutamate. L-Glutamate + NADP+ + H2O <=> 2-Oxoglutarate + Ammonia + NADPH + H+ (R00248, EC 1.4.1.13, 1.4.1.3). Catalysed by glutamate dehydrogenase (NAD(P)+): D1820_00140; glutamate synthase (NADPH) large chain: D1820_13015; glutamate synthase (NADPH) small chain: D1820_13010.
  5'-Methylthioadenosine <=> S-Methyl-5-thio-D-ribose 1-phosphate. 5'-Methylthioadenosine + Orthophosphate <=> Adenine + S-Methyl-5-thio-D-ribose 1-phosphate (R01402, EC 2.4.2.28). Catalysed by 5'-methylthioadenosine phosphorylase: D1820_16295; purine-nucleoside/S-methyl-5'-thioadenosine phosphorylase / adenosine deaminase: pgeF.
  S-Methyl-5-thio-D-ribose 1-phosphate <=> S-Methyl-5-thio-D-ribulose 1-phosphate (R04420, EC 5.3.1.23). Catalysed by methylthioribose-1-phosphate isomerase: mtnA (D1820_04095).
  Geranylgeranyl diphosphate <=> Prephytoene diphosphate. 2 Geranylgeranyl diphosphate <=> Diphosphate + Prephytoene diphosphate (R02065, EC 2.5.1.32). Catalysed by 15-cis-phytoene synthase: D1820_04200.
  Prephytoene diphosphate <=> 15-cis-Phytoene. Prephytoene diphosphate <=> Diphosphate + 15-cis-Phytoene (R04218, EC 2.5.1.32). Catalysed by 15-cis-phytoene synthase: D1820_04200.
  Phosphoenolpyruvate <=> Pyruvate. ATP + Pyruvate <=> ADP + Phosphoenolpyruvate (R00200, EC 2.7.1.40). Catalysed by pyruvate kinase: pyk (D1820_16515).
  5-Methylphenazine-1-carboxylate <=> Pyocyanine. 5-Methylphenazine-1-carboxylate + NADH + Oxygen <=> Pyocyanine + NAD+ + CO2 + H2O (R11346, EC 1.14.13.218). Catalysed by 5-methylphenazine-1-carboxylate 1-monooxygenase: D1820_13510.
  5-Oxopentanoate <=> Glutarate. 5-Oxopentanoate + NAD+ + H2O <=> Glutarate + NADH + H+ (R02401, EC 1.2.1.20). Catalysed by succinate-semialdehyde dehydrogenase / glutarate-semialdehyde dehydrogenase: D1820_09510, D1820_18155, D1820_18810.
  Glutaryl-CoA <=> Crotonoyl-CoA. Glutaryl-CoA + Electron-transferring flavoprotein <=> Crotonoyl-CoA + Reduced electron-transferring flavoprotein + CO2 (R02488, EC 1.3.8.6). Catalysed by glutaryl-CoA dehydrogenase: D1820_03835.
  L-Pipecolate <=> (S)-2,3,4,5-Tetrahydropyridine-2-carboxylate. (S)-2,3,4,5-Tetrahydropyridine-2-carboxylate <=> L-Pipecolate (R08414). Catalysed by L-pipecolate oxidase: D1820_17585.
  N6-(L-1,3-Dicarboxypropyl)-L-lysine <=> L-Lysine. N6-(L-1,3-Dicarboxypropyl)-L-lysine + NAD+ + H2O <=> L-Lysine + 2-Oxoglutarate + NADH + H+ (R00715, EC 1.5.1.7). Catalysed by saccharopine dehydrogenase (NAD+, L-lysine forming): D1820_11140.
  2-Phosphoglycolate <=> Glycolate. 2-Phosphoglycolate + H2O <=> Glycolate + Orthophosphate (R01334, EC 3.1.3.18). Catalysed by phosphoglycolate phosphatase: D1820_00055, D1820_00885, D1820_10130.
  Glycolate + Oxygen <=> Glyoxylate + Hydrogen peroxide (R00475, EC 1.1.3.15). Catalysed by glycolate dehydrogenase FAD-linked subunit: D1820_09545; glycolate dehydrogenase FAD-binding subunit: D1820_09540; glycolate dehydrogenase iron-sulfur subunit: D1820_09535.
  Glyoxylate + L-Glutamate <=> 2-Oxoglutarate + Glycine. Glycine + 2-Oxoglutarate <=> Glyoxylate + L-Glutamate (R00372, EC 2.6.1.44). Catalysed by alanine-glyoxylate transaminase / serine-glyoxylate transaminase / serine-pyruvate transaminase: D1820_06865.
  Glyoxylate <=> Glycine. L-Alanine + Glyoxylate <=> Pyruvate + Glycine (R00369, EC 2.6.1.44). Catalysed by alanine-glyoxylate transaminase / serine-glyoxylate transaminase / serine-pyruvate transaminase: D1820_06865.
  Hydroxypyruvate <=> D-Glycerate. D-Glycerate + NADP+ <=> Hydroxypyruvate + NADPH + H+ (R01392, EC 1.1.1.79, 1.1.1.81). Catalysed by glyoxylate/hydroxypyruvate reductase: D1820_07990.
  D-Ribulose 1-phosphate <=> Glycerone phosphate. D-Ribulose 1-phosphate <=> Glycerone phosphate + Glycolaldehyde (R12696, EC 4.1.2.17). Catalysed by L-fuculose-phosphate aldolase: D1820_04100.
  Demethylmenaquinol <=> Menaquinol. Demethylmenaquinol + S-Adenosyl-L-methionine <=> Menaquinol + S-Adenosyl-L-homocysteine (R09736, EC 2.1.1.163). Catalysed by demethylmenaquinone methyltransferase / 2-methoxy-6-polyprenyl-1,4-benzoquinol methylase: ubiE.
  D-Xylulose <=> D-Xylulose 5-phosphate. ATP + D-Xylulose <=> ADP + D-Xylulose 5-phosphate (R01639, EC 2.7.1.17). Catalysed by xylulokinase: xylB (D1820_03005).
  trans-Cinnamate <=> cis-3-(3-Carboxyethenyl)-3,5-cyclohexadiene-1,2-diol. trans-Cinnamate + Oxygen + NADH + H+ <=> cis-3-(3-Carboxyethenyl)-3,5-cyclohexadiene-1,2-diol + NAD+ (R06783, EC 1.14.12.19). Catalysed by 3-phenylpropionate/trans-cinnamate dioxygenase ferredoxin reductase component: D1820_09335.
  trans-3-Hydroxycinnamate <=> trans-2,3-Dihydroxycinnamate. trans-3-Hydroxycinnamate + Oxygen + NADH + H+ <=> trans-2,3-Dihydroxycinnamate + H2O + NAD+ (R06787, EC 1.14.13.127). Catalysed by 3-(3-hydroxy-phenyl)propionate hydroxylase: D1820_10880.
  Coproporphyrin III <=> Fe-coproporphyrin III. Fe-coproporphyrin III + 2 H+ <=> Coproporphyrin III + Fe2+ (R11329, EC 4.99.1.9). Catalysed by protoporphyrin/coproporphyrin ferrochelatase: D1820_12340.
  (Z)-But-2-ene-1,2,3-tricarboxylate <=> (2S,3R)-3-Hydroxybutane-1,2,3-tricarboxylate. (2S,3R)-3-Hydroxybutane-1,2,3-tricarboxylate <=> (Z)-But-2-ene-1,2,3-tricarboxylate + H2O (R04425, EC 4.2.1.99). Catalysed by aconitate hydratase A / 2-methylisocitrate dehydratase: acnA.
  Oxaloacetate <=> L-Aspartate. L-Aspartate + 2-Oxoglutarate <=> Oxaloacetate + L-Glutamate (R00355, EC 2.6.1.1). Catalysed by aspartate aminotransferase: D1820_06085; aspartate aminotransferase: D1820_09400.
  Glycine <=> 5-Aminolevulinate. Succinyl-CoA + Glycine <=> 5-Aminolevulinate + CoA + CO2 (R00830, EC 2.3.1.37). Catalysed by 5-aminolevulinate synthase: hemA (D1820_05650).
  N-Acetyl-L-citrulline <=> L-Citrulline. N-Acetyl-L-citrulline + H2O <=> Acetate + L-Citrulline (R09107, EC 3.5.1.16). Catalysed by acetylornithine deacetylase: argE.
  Anthraniloyl-CoA <=> 2-Methylquinolin-4-ol. Anthraniloyl-CoA + 2 Malonyl-CoA <=> 2-Methylquinolin-4-ol + 3 CO2 + 3 CoA (R12049, EC 2.3.1.-). Catalysed by acyl carrier protein: D1820_03965, D1820_04865.
  Indoleglycerol phosphate <=> Indole. Indoleglycerol phosphate <=> Indole + D-Glyceraldehyde 3-phosphate (R02340, EC 4.2.1.20). Catalysed by tryptophan synthase alpha chain: D1820_15325; tryptophan synthase beta chain: trpB.
  Acetate <=> Acetyl-CoA. ATP + Acetate + CoA <=> AMP + Diphosphate + Acetyl-CoA (R00235, EC 6.2.1.1). Catalysed by acetyl-CoA synthetase: D1820_00910, acs (D1820_02505).
  5,10-Methylenetetrahydrofolate <=> 5-Methyltetrahydrofolate. 5-Methyltetrahydrofolate + NAD+ <=> 5,10-Methylenetetrahydrofolate + NADH + H+ (R07168, EC 1.5.1.54). Catalysed by methylenetetrahydrofolate reductase (NADH): metF (D1820_01610), D1820_03995.
  Thiamin monophosphate <=> Thiamine. Thiamin monophosphate + H2O <=> Thiamine + Orthophosphate (R02135, EC 3.1.3.100). Catalysed by ribosome biogenesis GTPase / thiamine phosphate phosphatase: rsgA (D1820_01245).
  Thiamine <=> Thiamin diphosphate. ATP + Thiamine <=> AMP + Thiamin diphosphate (R00619, EC 2.7.6.2). Catalysed by thiamine pyrophosphokinase: D1820_06790.
  L-Tryptophan <=> Tryptamine. L-Tryptophan <=> Tryptamine + CO2 (R00685, EC 4.1.1.105, 4.1.1.28). Catalysed by aromatic-L-amino-acid/L-tryptophan decarboxylase: D1820_06120, D1820_13830.
  2-trans,6-trans-Farnesal <=> Farnesoic acid. 2-trans,6-trans-Farnesal + NAD+ + H2O <=> Farnesoic acid + NADH + H+ (R08146, EC 1.2.1.3). Catalysed by aldehyde dehydrogenase (NAD+): D1820_11195, D1820_11300, D1820_13460, D1820_17380, D1820_17775, D1820_18655.
  (S)-Malate <=> Glyoxylate. (S)-Malate + CoA <=> Acetyl-CoA + H2O + Glyoxylate (R00472, EC 2.3.3.9). Catalysed by malate synthase: D1820_00715.
  5-Hydroxyisourate <=> 5-Hydroxy-2-oxo-4-ureido-2,5-dihydro-1H-imidazole-5-carboxylate. 5-Hydroxyisourate + H2O <=> 5-Hydroxy-2-oxo-4-ureido-2,5-dihydro-1H-imidazole-5-carboxylate (R06601, EC 3.5.2.17). Catalysed by 5-hydroxyisourate hydrolase: uraH (D1820_15845).
  (S)-Allantoin <=> Allantoate. (S)-Allantoin + H2O <=> Allantoate (R02425, EC 3.5.2.5). Catalysed by allantoinase: puuE (D1820_15850).
  Maleic acid <=> Fumarate (R01087, EC 5.2.1.1). Catalysed by maleate isomerase: D1820_06035.
  L-Threonine <=> 2-Oxobutanoate. L-Threonine <=> 2-Oxobutanoate + Ammonia (R00996, EC 4.3.1.19). Catalysed by threonine dehydratase: D1820_12420, D1820_13125, D1820_15155.
  7,8-Dihydroneopterin 3'-triphosphate <=> 6-Pyruvoyltetrahydropterin. 7,8-Dihydroneopterin 3'-triphosphate <=> 6-Pyruvoyltetrahydropterin + Triphosphate (R04286, EC 4.2.3.12). Catalysed by 6-pyruvoyltetrahydropterin/6-carboxytetrahydropterin synthase: queD.
  L-Tyrosine <=> Tyramine. L-Tyrosine <=> Tyramine + CO2 (R00736, EC 4.1.1.28). Catalysed by aromatic-L-amino-acid/L-tryptophan decarboxylase: D1820_06120, D1820_13830.
  Ammonia <=> L-Glutamine. ATP + L-Glutamate + Ammonia <=> ADP + Orthophosphate + L-Glutamine (R00253, EC 6.3.1.2). Catalysed by glutamine synthetase: D1820_01515, D1820_01525, glnA (D1820_04960), D1820_08305, D1820_15885.
  (2R)-3-Sulfolactate <=> 3-Sulfopyruvate. (2R)-3-Sulfolactate + NAD+ <=> 3-Sulfopyruvate + NADH + H+ (R07136, EC 1.1.1.37). Catalysed by malate dehydrogenase: mdh.
  3-Sulfopyruvate <=> Sulfoacetaldehyde. 3-Sulfopyruvate <=> Sulfoacetaldehyde + CO2 (R05774, EC 4.1.1.79). Catalysed by sulfopyruvate decarboxylase subunit alpha: D1820_16930; sulfopyruvate decarboxylase subunit beta: comE (D1820_16925).
  3-Oxopropanoate <=> Acetyl-CoA. 3-Oxopropanoate + CoA + NAD+ <=> Acetyl-CoA + CO2 + NADH + H+ (R00705, EC 1.2.1.18, 1.2.1.27). Catalysed by malonate-semialdehyde dehydrogenase (acetylating) / methylmalonate-semialdehyde dehydrogenase: mmsA (D1820_04605).
  3-Oxopropanoate <=> Acetyl-CoA. 3-Oxopropanoate + CoA + NADP+ <=> Acetyl-CoA + CO2 + NADPH + H+ (R00706, EC 1.2.1.18). Catalysed by malonate-semialdehyde dehydrogenase (acetylating) / methylmalonate-semialdehyde dehydrogenase: mmsA.
  O-Phospho-L-homoserine <=> L-Threonine. O-Phospho-L-homoserine + H2O <=> L-Threonine + Orthophosphate (R01466, EC 4.2.3.1). Catalysed by threonine synthase: D1820_16260.
  Reduced FMN <=> FMN. Reduced FMN + NAD+ <=> FMN + NADH + H+ (R05705, EC 1.5.1.36). Catalysed by flavin-dependent trigonelline monooxygenase, reductase component: D1820_06005.
  2-Hydroxy-5-carboxymethylmuconate semialdehyde <=> 5-Carboxymethyl-2-hydroxymuconate. 2-Hydroxy-5-carboxymethylmuconate semialdehyde + NAD+ + H2O <=> 5-Carboxymethyl-2-hydroxymuconate + NADH + H+ (R04418, EC 1.2.1.60). Catalysed by 5-carboxymethyl-2-hydroxymuconic-semialdehyde dehydrogenase: hpaE (D1820_13410).
  5-Carboxymethyl-2-hydroxymuconate <=> 5-Carboxy-2-oxohept-3-enedioate (R04379, EC 5.3.3.10). Catalysed by 5-carboxymethyl-2-hydroxymuconate isomerase: D1820_13405.
  Trimethylamine <=> 2-(Methylthio)ethanesulfonate. Trimethylamine + Coenzyme M <=> 2-(Methylthio)ethanesulfonate + Dimethylamine (R09124, EC 2.1.1.250). Catalysed by trimethylamine---corrinoid protein Co-methyltransferase: D1820_00060, D1820_03305, D1820_04225.
  Acetoacetate <=> (R)-3-Hydroxybutanoate. (R)-3-Hydroxybutanoate + NAD+ <=> Acetoacetate + NADH + H+ (R01361, EC 1.1.1.30). Catalysed by 3-hydroxybutyrate dehydrogenase: D1820_03495.
  3-Aminopropanal <=> beta-Alanine. 3-Aminopropanal + NAD+ + H2O <=> beta-Alanine + NADH + H+ (R00904, EC 1.2.1.3). Catalysed by aldehyde dehydrogenase (NAD+): D1820_11195, D1820_11300, D1820_13460, D1820_17380, D1820_17775, D1820_18655.
  8-Amino-7-(carboxyamino)nonanoate <=> Dethiobiotin. 8-Amino-7-(carboxyamino)nonanoate + ATP <=> Dethiobiotin + ADP + Orthophosphate (R12934, EC 6.3.3.3). Catalysed by dethiobiotin synthetase: bioD.
  CDP-4-dehydro-6-deoxy-D-glucose <=> CDP-4-dehydro-3,6-dideoxy-D-glucose. CDP-4-dehydro-3,6-dideoxy-D-glucose + NAD+ + H2O <=> CDP-4-dehydro-6-deoxy-D-glucose + NADH + H+ (R03391, EC 1.17.1.1). Catalysed by CDP-4-dehydro-6-deoxyglucose reductase, E1: D1820_14010.
  CDP-4-dehydro-6-deoxy-D-glucose <=> CDP-4-dehydro-3,6-dideoxy-D-glucose. CDP-4-dehydro-3,6-dideoxy-D-glucose + NADP+ + H2O <=> CDP-4-dehydro-6-deoxy-D-glucose + NADPH + H+ (R03392, EC 1.17.1.1). Catalysed by CDP-4-dehydro-6-deoxyglucose reductase, E1: D1820_14010.
  1D-myo-Inositol 3-phosphate <=> myo-Inositol. 1D-myo-Inositol 3-phosphate + H2O <=> myo-Inositol + Orthophosphate (R01187, EC 3.1.3.25). Catalysed by myo-inositol-1(or 4)-monophosphatase: D1820_01620, D1820_11530.
  N4-Acetylaminobutanal <=> 4-Acetamidobutanoate. N4-Acetylaminobutanal + NAD+ + H2O <=> 4-Acetamidobutanoate + NADH + H+ (R05050, EC 1.2.1.3). Catalysed by aldehyde dehydrogenase (NAD+): D1820_11195, D1820_11300, D1820_13460, D1820_17380, D1820_17775, D1820_18655.
  5-Hydroxy-L-tryptophan <=> Serotonin. 5-Hydroxy-L-tryptophan <=> Serotonin + CO2 (R02701, EC 4.1.1.28). Catalysed by aromatic-L-amino-acid/L-tryptophan decarboxylase: D1820_06120, D1820_13830.
  3,4-Dihydroxy-L-phenylalanine <=> Dopamine. 3,4-Dihydroxy-L-phenylalanine <=> Dopamine + CO2 (R02080, EC 4.1.1.28). Catalysed by aromatic-L-amino-acid/L-tryptophan decarboxylase: D1820_06120, D1820_13830.
  Sulfate <=> Adenylyl sulfate. ATP + Sulfate <=> Diphosphate + Adenylyl sulfate (R00529, EC 2.7.7.4). Catalysed by sulfate adenylyltransferase: D1820_07285.
  3'-Phosphoadenylyl sulfate <=> Sulfite. Thioredoxin + 3'-Phosphoadenylyl sulfate <=> Thioredoxin disulfide + Sulfite + Adenosine 3',5'-bisphosphate (R02021, EC 1.8.4.8). Catalysed by phosphoadenosine phosphosulfate reductase: D1820_05845.
  Sulfite <=> Hydrogen sulfide. Hydrogen sulfide + 3 NADP+ + 3 H2O <=> Sulfite + 3 NADPH + 3 H+ (R00858, EC 1.8.1.2). Catalysed by sulfite reductase (NADPH) hemoprotein beta-component: D1820_05840.
  D-Galactose <=> alpha-D-Galactose (R10619, EC 5.1.3.3). Catalysed by aldose 1-epimerase: D1820_18230.
  2-Oxo-2,3-dihydrofuran-5-acetate <=> 3-Oxoadipate. 2-Oxo-2,3-dihydrofuran-5-acetate + H2O <=> 3-Oxoadipate (R02991, EC 3.1.1.24). Catalysed by 3-oxoadipate enol-lactonase: pcaD (D1820_15145).
  sn-Glycerol 3-phosphate <=> 1-Acyl-sn-glycerol 3-phosphate. sn-Glycerol 3-phosphate + Acyl-CoA <=> 1-Acyl-sn-glycerol 3-phosphate + CoA (R00851, EC 2.3.1.15). Catalysed by glycerol-3-phosphate O-acyltransferase: D1820_14790.
  1-Acyl-sn-glycerol 3-phosphate <=> Phosphatidate. Phosphatidate + CoA <=> 1-Acyl-sn-glycerol 3-phosphate + Acyl-CoA (R02241, EC 2.3.1.51). Catalysed by 1-acyl-sn-glycerol-3-phosphate acyltransferase: D1820_14615.
  (S)-1-Pyrroline-5-carboxylate <=> L-Proline. L-Proline + NAD+ <=> (S)-1-Pyrroline-5-carboxylate + NADH + H+ (R01248, EC 1.5.1.2). Catalysed by pyrroline-5-carboxylate reductase: proC, D1820_07235.
  Prephenate <=> 3-(4-Hydroxyphenyl)pyruvate. Prephenate + NAD+ <=> 3-(4-Hydroxyphenyl)pyruvate + CO2 + NADH + H+ (R01728, EC 1.3.1.12). Catalysed by cyclohexadieny/prephenate dehydrogenase: D1820_07510; prephenate dehydrogenase: D1820_16450.
  L-Arogenate <=> L-Tyrosine. L-Arogenate + NAD+ <=> L-Tyrosine + CO2 + NADH + H+ (R00732, EC 1.3.1.43). Catalysed by cyclohexadieny/prephenate dehydrogenase: D1820_07510.
  L-Arogenate <=> L-Phenylalanine. L-Arogenate <=> L-Phenylalanine + H2O + CO2 (R00691, EC 4.2.1.51). Catalysed by prephenate dehydratase: D1820_09785.
  6-Dehydro-D-glucose <=> D-Glucose. D-Glucose + NADP+ <=> 6-Dehydro-D-glucose + NADPH + H+ (R12997, EC 1.1.1.432). Catalysed by 6-dehydroglucose reductase: D1820_02675.
  gamma-L-Glutamyl-L-cysteine <=> Glutathione. ATP + gamma-L-Glutamyl-L-cysteine + Glycine <=> ADP + Orthophosphate + Glutathione (R00497, EC 6.3.2.3). Catalysed by glutathione synthase: D1820_08060.
